m9-EX_ac_e3.33Context_Model (extrevaro/e-merlin): tRNA charging
Organism: Escherichia coli str. K-12 substr. MG1655
4 reactions and 3 genes.
The model file names no subsystems; reactions are grouped by the subsystem or pathway that their identifiers have in BiGG, VMH, KEGG or MetaCyc, so a group may be only a fragment of its pathway.

reaction | equation | compartment | EC | gene rule | PMID
ILETRS: Isoleucyl-tRNA synthetase | ATP C10H12N5O13P3 + L-Isoleucine + TRNA(Ile) -> AMP C10H12N5O7P + L-Isoleucyl-tRNA(Ile) + Diphosphate | cytosol | 6.1.1.5 | ileS | -
METTRS: Methionyl-tRNA synthetase | ATP C10H12N5O13P3 + L-Methionine + TRNA(Met) -> AMP C10H12N5O7P + L-Methionyl-tRNA (Met) + Diphosphate | cytosol | 6.1.1.10 | metG | -
SERTRS: Seryl-tRNA synthetase | ATP C10H12N5O13P3 + L-Serine + TRNA(Ser) -> AMP C10H12N5O7P + Diphosphate + L-Seryl-tRNA(Ser) | cytosol | 6.1.1.11 | serS | -
SERTRS2: Seryl-tRNA synthetase (selenocystein) | ATP C10H12N5O13P3 + L-Serine + TRNA(SeCys) -> AMP C10H12N5O7P + Diphosphate + L-Seryl-tRNA(Sec) | cytosol | 6.1.1.11 | serS | -

Genes: ileS, metG, serS